Pyrimidine metabolism in an organism or community that the file does not name
Subsystem of 895_or_mb1_mdr_rdr_dp_mb2_lib_bz_fix (JorgeAEP/JorgeEspejel_MasterThesis), a genome-scale metabolic model of an organism or community that the file does not name. It holds 4 reactions and 2 genes.
The model file names no subsystems; reactions are grouped by the subsystem or pathway that their identifiers have in BiGG, VMH, KEGG or MetaCyc, so a group may be only a fragment of its pathway.

reaction | equation | compartment | EC | gene rule | PMID
DATUP: DATP:uridine 5'-phosphotransferase | DATP + Uridine -> DADP + H+ + UMP | cytosol | 2.7.1.48 | - | -
DCTPD2: DCTP deaminase | CTP + H2O + H+ -> Ammonium + UTP | cytosol | 3.5.4.13 | OKGECE_01746 | -
DHPD: Dihydropyrimidinase | 5,6-dihydrouracil + H2O -> N-Carbamoyl-beta-alanine + H+ | cytosol | 3.5.2.2 | - | -
BUPN: Beta-ureidopropionase | N-Carbamoyl-beta-alanine + H2O + 2 H+ -> Beta-Alanine + CO2 + Ammonium | cytosol | 3.5.1.6 | OKGECE_01664 | -